GCF_041226065.1 (pascalaldo/bigg_models_data): Cell Envelope Biosynthesis, Cellulose Metabolism
Organism: an organism or community that the file does not name
3 reactions.
The model file names no subsystems; reactions are grouped by the subsystem or pathway that their identifiers have in BiGG, VMH, KEGG or MetaCyc, so a group may be only a fragment of its pathway.

reaction | equation | compartment | EC | gene rule | PMID
CELLS: Cellulose synthase  UDP forming | H2O [cytosol] + 4 UDPglucose [cytosol] => Cellulose (n=4 repeating units) [periplasm] + 4 H+ [cytosol] + 4 UDP [cytosol] | several | - | - | -
CELASEpp: Endo 1 4 D glucanase cellolose | Cellulose (n=4 repeating units) + H2O => 2 Cellobiose | periplasm | - | - | -
BGLApp: Beta glucosidase  periplasmic | Cellobiose + H2O => 2 D-Glucose | periplasm | - | - | -